AGORA 1.03 Eubacterium saphenum ATCC 49989: Nucleotide interconversion
Organism: Eubacterium saphenum ATCC 49989
57 reactions and 19 genes.

- ATP + Deoxycytidine <-> ADP + dCMP + H+ in the cytosol. deoxycytidine kinase, no gene assigned.
- ATP + dCMP <-> ADP + dCDP in the cytosol. Cytidylate Kinase (dCMP) (EC 2.7.4.13, 2.7.4.14, 2.7.4.25), encoded by g.2572.peg.489.
- AMP + dCTP <-> ADP + dCDP in the cytosol. adenylate kinase (dCTP), encoded by 592031.3.peg.866.
- ATP + dCDP <-> ADP + dCTP in the cytosol. Nucleoside-Diphosphate Kinase (ATP:dCDP) (EC 2.7.4.6), no gene assigned.
- AMP + ATP <-> 2 ADP in the cytosol. Adenylate Kinase (EC 2.7.4.3), encoded by 592031.3.peg.866.
- AMP + GTP <-> ADP + GDP in the cytosol. Adentylate Kinase (GTP) (EC 2.7.4.10, 2.7.4.4), encoded by 592031.3.peg.866.
- ADPribose + H2O -> AMP + 2 H+ + alpha-D-Ribose 5-phosphate in the cytosol. ADPribose Diphosphatase (EC 3.6.1.13), encoded by g.2572.peg.738.
- H2O + adenosine 3,5-bismonophosphate(4-) -> AMP + phosphate in the cytosol. 3, 5-Bisphosphate Nucleotidase (EC 3.1.3.7, 3.1.3.97), no gene assigned.
- ATP + Cytidine -> ADP + CMP + H+ in the cytosol. ATPcytidine 5-Phosphotransferase (EC 2.7.1.213, 2.7.1.48), encoded by g.2572.peg.729.
- Cytidine + GTP -> CMP + GDP + H+ in the cytosol. cytidine kinase (GTP) (EC 2.7.1.213, 2.7.1.48), encoded by g.2572.peg.729.
- ATP + CMP <-> ADP + CDP in the cytosol. Cytidylate Kinase (CMP) (EC 2.7.4.14, 2.7.4.25), encoded by g.2572.peg.489.
- AMP + CTP <-> ADP + CDP in the cytosol. adenylate kinase (CTP), encoded by 592031.3.peg.866.
- ATP + CDP <-> ADP + CTP in the cytosol. Nucleoside-Diphosphate Kinase (ATP:CDP) (EC 2.7.4.6), no gene assigned.
- CTP + Reduced thioredoxin -> dCTP + H2O + Oxidized thioredoxin in the cytosol. ribonucleoside-triphosphate reductase (CTP) (EC 1.17.4.2), encoded by g.2572.peg.279 or g.2572.peg.349.
- ATP + Deoxyuridine -> ADP + dUMP + H+ in the cytosol. Deoxyuridine Kinase (ATP:Deoxyuridine) (EC 2.7.1.145, 2.7.1.21), encoded by g.2572.peg.901 or g.2572.peg.935.
- dUMP + 5,10-Methylenetetrahydrofolate -> 7,8-Dihydrofolate + dTMP in the cytosol. Thymidylate Synthase (EC 2.1.1.45), encoded by g.2572.peg.26.
- ATP + dTMP -> ADP + dTDP in the cytosol. DTMP Kinase (EC 2.7.4.12, 2.7.4.13, 2.7.4.9), encoded by g.2572.peg.137.
- AMP + dTTP <-> ADP + dTDP in the cytosol. adenylate kinase (dTTP), encoded by 592031.3.peg.866.
- ATP + dTDP <-> ADP + dTTP in the cytosol. Nucleoside-Diphosphate Kinase (ATP:dTDP) (EC 2.7.4.6), no gene assigned.
- dTTP + H2O -> dTMP + H+ + Diphosphate in the cytosol. Nucleoside triphosphate pyrophosphorylase (dttp) (EC 3.6.1.19, 3.6.1.9), no gene assigned.
- ATP + dUMP <-> ADP + dUDP in the cytosol. ATP:dUMP Phosphotransferase, encoded by g.2572.peg.608.
- AMP + dUTP <-> ADP + dUDP in the cytosol. adenylate kinase (dUTP), encoded by 592031.3.peg.866.
- ATP + dUDP <-> ADP + dUTP in the cytosol. Nucleoside-Diphosphate Kinase (ATP:dUDP) (EC 2.7.4.6), no gene assigned.
- Deoxyuridine + phosphate <-> 2-Deoxy-D-ribose 1-phosphate + uracil in the cytosol. Deoxyuridine Phosphorylase (EC 2.4.2.1, 2.4.2.2, 2.4.2.3), encoded by g.2572.peg.419 or g.2572.peg.687.
- H2O + IMP + NAD+ -> H+ + NADH + Xanthosine 5-phosphate in the cytosol. IMP Dehydrogenase (EC 1.1.1.205), encoded by 592031.3.peg.318.
- ATP + L-glutamine + H2O + Xanthosine 5-phosphate -> AMP + L-glutamate(1-) + GMP + 2 H+ + Diphosphate in the cytosol. GMP Synthase (EC 6.3.5.2), encoded by 592031.3.peg.317.
- ATP + GMP <-> ADP + GDP in the cytosol. Guanylate Kinase (GMP:ATP) (EC 2.7.4.8), encoded by g.2572.peg.608 or g.2572.peg.608.
- dATP + GMP <-> dADP + GDP in the cytosol. guanylate kinase (GMPdATP) (EC 2.7.4.8), encoded by g.2572.peg.608.
- AMP + dATP <-> ADP + dADP in the cytosol. adenylate kinase (dATP), encoded by 592031.3.peg.866.
- ATP + dADP <-> ADP + dATP in the cytosol. Nucleoside-Diphosphate Kinase (ATP:dADP) (EC 2.7.4.6), no gene assigned.
- ATP + dAMP(2-) <-> ADP + dADP in the cytosol. ATP:AMP Phosphotransferase Ec:2.7.4.11, encoded by g.2572.peg.458.
- GMP + H2O -> Guanosine + phosphate in the cytosol. 5-Nucleotidase (GMP) (EC 3.1.3.5), no gene assigned.
- Guanosine + H2O + H+ <-> Ammonium + xanthosine in the cytosol. Guanosine Aminohydrolase (EC 3.5.4.15), encoded by g.2572.peg.794.
- phosphate + xanthosine <-> alpha-D-Ribose 1-phosphate + Xanthine in the cytosol. Purine-Nucleoside Phosphorylase (Xanthosine) (EC 2.4.2.-, 2.4.2.1), encoded by g.2572.peg.419.
- Adenosine + phosphate <-> Adenine + alpha-D-Ribose 1-phosphate in the cytosol. Purine-Nucleoside Phosphorylase (Adenosine) (EC 2.4.2.1), encoded by g.2572.peg.419.
- H2O + Xanthosine 5-phosphate -> phosphate + xanthosine in the cytosol. 5-Nucleotidase (XMP) (EC 3.1.3.5), no gene assigned.
- ATP + GDP <-> ADP + GTP in the cytosol. Nucleoside-Diphosphate Kinase (ATP:GDP) (EC 2.7.4.6), no gene assigned.
- ATP + UDP <-> ADP + UTP in the cytosol. Nucleoside-Diphosphate Kinase (ATP:UDP) (EC 2.7.4.6), no gene assigned.
- ATP + Ammonium + UTP -> ADP + CTP + 2 H+ + phosphate in the cytosol. CTP Synthase (NH3) (EC 6.3.4.2), no gene assigned.
- Cytidine + UTP -> CMP + H+ + UDP in the cytosol. UTPcytidine 5-phosphotransferase, encoded by g.2572.peg.729.
- Reduced thioredoxin + UTP -> dUTP + H2O + Oxidized thioredoxin in the cytosol. ribonucleoside-triphosphate reductase (UTP) (EC 1.17.4.2), encoded by g.2572.peg.349 or g.2572.peg.279.
- AMP + UTP <-> ADP + UDP in the cytosol. Uridine triphosphate:AMP phosphotransferase, encoded by 592031.3.peg.866.
- dAMP(2-) + H2O -> 2-deoxyadenosine + phosphate in the cytosol. 5-Nucleotidase (dAMP) (EC 3.1.3.5, 3.1.3.89), no gene assigned.
- AMP + H2O -> Adenosine + phosphate in the cytosol. 5-Nucleotidase (AMP) (EC 3.1.3.5), no gene assigned.
- ATP + Reduced thioredoxin -> dATP + H2O + Oxidized thioredoxin in the cytosol. ribonucleoside-triphosphate reductase (ATP) (EC 1.17.4.2), encoded by g.2572.peg.279 or g.2572.peg.349.
- GTP + Reduced thioredoxin -> dGTP + H2O + Oxidized thioredoxin in the cytosol. ribonucleoside-triphosphate reductase (GTP) (EC 1.17.4.2), encoded by g.2572.peg.349 or g.2572.peg.279.
- AMP + dGTP <-> ADP + dGDP in the cytosol. adenylate kinase (dGTP), encoded by 592031.3.peg.866.
- ATP + dGMP <-> ADP + dGDP in the cytosol. Deoxyguanylate Kinase (dGMP:ATP) (EC 2.7.4.12, 2.7.4.13, 2.7.4.8), encoded by g.2572.peg.608 or g.2572.peg.608.
- ATP + dGDP <-> ADP + dGTP in the cytosol. Nucleoside-Diphosphate Kinase (ATP:dGDP) (EC 2.7.4.6), no gene assigned.
- dGTP + H2O -> Deoxyguanosine + triphosphate(5-) in the cytosol. Nucleoside triphosphate tripolyhydrolase (EC 3.1.5.1), encoded by g.2572.peg.105.
- ATP + Deoxyguanosine -> ADP + dGMP + H+ in the cytosol. ATP:Deoxyguanosine 5-Phosphotransferase, no gene assigned.
- dGMP + H2O -> Deoxyguanosine + phosphate in the cytosol. 5-Nucleotidase (dGMP) (EC 3.1.3.5, 3.1.3.89), no gene assigned.
- AMP + triphosphate(5-) <-> ADP + Diphosphate in the cytosol. adenylate kinase (Inorganic triphosphate) (EC 2.7.4.3), encoded by g.2572.peg.458.
- ATP + Thymidine -> ADP + dTMP + H+ in the cytosol. Thymidine Kinase (ATP:Thymidine) (EC 2.7.1.145, 2.7.1.21), encoded by g.2572.peg.935 or g.2572.peg.901.
- ATP + UMP <-> ADP + UDP in the cytosol. UMP Kinase (EC 2.7.4.14, 2.7.4.22, 2.7.4.4), encoded by 592031.3.peg.915.
- Cytidine + ITP(3-) -> CMP + H+ + IDP(3-) in the cytosol. ITPcytidine 5-phosphotransferase, encoded by g.2572.peg.489.
- ATP + IDP(3-) <-> ADP + ITP(3-) in the cytosol. Nucleoside-Diphosphate Kinase (ATP:IDP) (EC 2.7.4.6), no gene assigned.